One subsystem of Clostridium_acetobutylicum_ATCC_824_SEED_model (MartinsMednis/ModeRator), a genome-scale metabolic model of Clostridium acetobutylicum ATCC 824: 7 reactions and 5 genes.
The model file names no subsystems; reactions are grouped by the subsystem or pathway that their identifiers have in BiGG, VMH, KEGG or MetaCyc, so a group may be only a fragment of its pathway.

reaction | equation | compartment | EC | gene rule | PMID
rxn05116 | H+ + 2-Amino-3-oxo-4-phosphonooxybutyrate => CO2 + 3-Amino-2-oxopropyl phosphate | cytosol | - | none (spontaneous) | -
ATP:pyridoxal 5'-phosphotransferase | ATP + Pyridoxol <=> ADP + Pyridoxine phosphate | cytosol | 2.7.1.35 | peg.1778 | -
ATP:pyridoxal 5'-phosphotransferase | ATP + PM <=> ADP + Pyridoxamine phosphate | cytosol | 2.7.1.35 | peg.1778 | -
rxn05144 | L-Glutamine + Glyceraldehyde3-phosphate + D-Ribulose5-phosphate => 3 H2O + Phosphate + Pyridoxal phosphate + L-Glutamate + 2 H+ | cytosol | - | peg.761 and peg.762 | -
ATP:pyridoxal 5'-phosphotransferase | ATP + Pyridoxal <=> ADP + Pyridoxal phosphate | cytosol | 2.7.1.35 | peg.1778 | -
O-Phospho-4-hydroxy-L-threonine phospho-lyase (adding water) | H2O + 4-(Phosphonooxy)-threonine => Phosphate + H+ + 4-Hydroxy-L-threonine | cytosol | 4.2.3.1 | peg.1164 | -
D-erythrose 4-phosphate:NAD+ oxidoreductase | H2O + NAD + D-Erythrose4-phosphate <=> NADH + 2 H+ + 4-Phosphoerythronate | cytosol | 1.2.1.72 | peg.875 | -

Subsystem: Vitamin B6 metabolism